A KEGG organism pathway
Organism: Methanococcus maripaludis KA1 (Prokaryotes > Archaea > Methanobacteriota > Methanococcus)
Genes are placed on KEGG's reference pathway by orthology. The organism may not use every step.

## Interactions and regulation (reference wiring, genes placed by orthology)
Key: -> activation, -| inhibition, => induced expression, =| repressed expression, --- binding, -+- dissociation, ..> indirect effect, -/- lost interaction, ... state change.
Orthophosphate is linked to the complex of pstB + pstA + pstC + pstS (relation type not given)
Molybdate/Tungstate is linked to the complex of MMKA1_17460 [wtpC] + MMKA1_17470 [wtpB] + MMKA1_18850 [wtpA] (relation type not given)
Tungstate is linked to MMKA1_10920 [tupC] (relation type not given)
Alkanesulfonate is linked to the complex of MMKA1_13730 [ssuB] + MMKA1_13720 [ssuC] + MMKA1_14850 [ssuA] (relation type not given)
Fe3+ is linked to the complex of afuC + afuB + afuA (relation type not given)
Molybdate is linked to the complex of modC + modB + modA/MMKA1_11200 [modA]/MMKA1_11310 [modA] (relation type not given)
Betaine/Choline/L-Proline is linked to the complex of otaA + otaB + otaC (relation type not given)
Cobalt ion is linked to the complex of cbiQ/MMKA1_09820 [cbiQ] + cbiM/MMKA1_09850 [cbiM] + cbiO + cbiN/MMKA1_09840 [cbiN] (relation type not given)
Nickel is linked to the complex of cbiQ/MMKA1_09820 [cbiQ] + cbiM/MMKA1_09850 [cbiM] + cbiO (relation type not given)

## Genes
MMKA1_10920: putative ABC transporter ATP-binding protein [K06857; EC 7.3.2.6]
MMKA1_18850: hypothetical protein [K15495]
MMKA1_17470: ABC transporter periplasmic binding protein [K15496]
MMKA1_17460: ABC transporter ATP-binding protein [K15497; EC 7.3.2.5, 7.3.2.6]
MMKA1_14850: hypothetical protein [K15553]
MMKA1_13720: putative ABC transporter permease protein [K15554]
MMKA1_13730: ABC transporter ATP-binding protein [K15555; EC 7.6.2.14]
modA (MMKA1_02110): molybdenum ABC transporter periplasmic-binding protein [K02020]
modA (MMKA1_05520): molybdenum ABC transporter periplasmic-binding protein [K02020]
modA (MMKA1_05590): molybdenum ABC transporter periplasmic-binding protein [K02020]
MMKA1_11200: hypothetical protein [K02020]
MMKA1_11310: hypothetical protein [K02020]
modA (MMKA1_18840): molybdenum ABC transporter periplasmic binding protein [K02020]
modB (MMKA1_02120): molybdenum ABC transporter permease protein [K02018]
modB (MMKA1_05510): molybdenum ABC transporter permease protein [K02018]
modB (MMKA1_05600): molybdenum ABC transporter permease protein [K02018]
modB (MMKA1_18830): molybdenum ABC transporter permease protein [K02018]
modC (MMKA1_02130): molybdenum ABC transporter ATP-binding protein [K02017; EC 7.3.2.5]
modC (MMKA1_05490): molybdenum ABC transporter ATP-binding protein [K02017; EC 7.3.2.5]
modC (MMKA1_18810): molybdenum ABC transporter ATP-binding protein [K02017; EC 7.3.2.5]
afuA (MMKA1_01130): iron(III) ABC transporter periplasmic-binding protein [K02012]
afuB (MMKA1_01140): iron(III) ABC transporter permease protein [K02011]
afuC (MMKA1_01150): iron(III) ABC transporter ATP-binding protein [K02010; EC 7.2.2.7]
otaC (MMKA1_09580): glycine betaine/L-proline ABC transporter substrate-binding protein [K02002]
otaB (MMKA1_09590): glycine betaine/L-proline ABC transporter permease protein [K02001]
otaA (MMKA1_09600): glycine betaine/L-proline ABC transporter ATP-binding protein [K02000; EC 7.6.2.9]
pstS (MMKA1_12670): phosphate ABC transporter periplasmic binding protein [K02040]
pstC (MMKA1_12680): phosphate ABC transporter permease protein [K02037]
pstA (MMKA1_12690): phosphate ABC transporter permease protein [K02038]
pstB (MMKA1_12700): phosphate ABC transporter ATP-binding protein [K02036; EC 7.3.2.1]
MMKA1_09840: hypothetical protein [K02009]
cbiN (MMKA1_17050): cobalt transport protein N [K02009]
MMKA1_09850: putative cobalamin (vitamin B12) biosynthesis protein [K02007]
cbiM (MMKA1_17040): cobalamin biosynthesis protein M [K02007]
MMKA1_09820: putative cobalt ABC transporter permease protein [K02008]
cbiQ (MMKA1_17060): cobalt transport protein Q permease protein [K02008]
cbiO (MMKA1_17070): cobalt transport protein O ATP-binding protein [K02006]

Name of this pathway: ABC transporters - Methanococcus maripaludis KA1
KEGG pathway mmak02010
Class: Environmental Information Processing > Membrane transport
